AGORA2 Ruminococcaceae nov ERR2230068: Pentose phosphate pathway
Organism: Ruminococcaceae nov ERR2230068
16 reactions and 14 genes.

reaction | equation | compartment | EC | gene rule | PMID
Deoxyribokinase | ATP + 2-deoxy-D-ribose → 2-deoxy-D-ribose 5-phosphate(2-) + ADP + H+ | cytosol | 2.7.1.15 | ERR2230068.contigs.RAST.CDS.370 | -
2-Deoxy-D-ribose-5-phosphate acetaldehyde-lyase | 2-deoxy-D-ribose 5-phosphate(2-) ⇌ Acetaldehyde + Glyceraldehyde 3-phosphate | cytosol | 4.1.2.4 | ERR2230068.contigs.RAST.CDS.2088 | -
2-dehydro-3-deoxy-D-gluconate-6-phosphate | 2-Dehydro-3-deoxy-D-gluconate 6-phosphate ⇌ Glyceraldehyde 3-phosphate + Pyruvate | cytosol | 4.1.2.14 | ERR2230068.contigs.RAST.CDS.1352 and ERR2230068.contigs.RAST.CDS.1352 | -
Transaldolase | Glyceraldehyde 3-phosphate + Sedoheptulose 7-phosphate ⇌ D-Erythrose 4-phosphate + D-Fructose 6-phosphate | cytosol | 2.2.1.2 | - | -
Sedoheptulose 1,7-bisphosphate D-glyceraldehyde-3-phosphate-lyase | Sedoheptulose 1,7-bisphosphate ⇌ Dihydroxyacetone phosphate + D-Erythrose 4-phosphate | cytosol | 4.1.2.13 | ERR2230068.contigs.RAST.CDS.989 | -
Transketolase | D-Erythrose 4-phosphate + D-xylulose 5-phosphate(2-) ⇌ D-Fructose 6-phosphate + Glyceraldehyde 3-phosphate | cytosol | 2.2.1.1 | ERR2230068.contigs.RAST.CDS.857 or ERR2230068.contigs.RAST.CDS.858 | -
Transketolase | alpha-D-Ribose 5-phosphate + D-xylulose 5-phosphate(2-) ⇌ Glyceraldehyde 3-phosphate + Sedoheptulose 7-phosphate | cytosol | 2.2.1.1 | ERR2230068.contigs.RAST.CDS.857 or ERR2230068.contigs.RAST.CDS.858 | -
ATPSedoheptulose 7-phosphate 1-phosphotransferase | ATP + Sedoheptulose 7-phosphate → ADP + H+ + Sedoheptulose 1,7-bisphosphate | cytosol | 2.7.1.11 | ERR2230068.contigs.RAST.CDS.2959 or ERR2230068.contigs.RAST.CDS.987 | -
Ribokinase | ATP + D-ribose → ADP + H+ + alpha-D-Ribose 5-phosphate | cytosol | 2.7.1.15 | ERR2230068.contigs.RAST.CDS.370 | -
Phosphoribosylpyrophosphate Synthetase | ATP + alpha-D-Ribose 5-phosphate ⇌ AMP + H+ + 5-Phospho-alpha-D-ribose 1-diphosphate | cytosol | 2.7.6.1 | ERR2230068.contigs.RAST.CDS.1133 | -
Ribose-5-Phosphate Isomerase | alpha-D-Ribose 5-phosphate ⇌ D-ribulose 5-phosphate(2-) | cytosol | 5.3.1.6 | ERR2230068.contigs.RAST.CDS.2771 | -
Ribulose 5-Phosphate 3-Epimerase | D-ribulose 5-phosphate(2-) ⇌ D-xylulose 5-phosphate(2-) | cytosol | 5.1.3.1 | ERR2230068.contigs.RAST.CDS.1401 | -
D-Xylulose 5-phosphate D-glyceraldehyde-3-phosphate-lyase | phosphate + D-xylulose 5-phosphate(2-) → Acetyl phosphate + Glyceraldehyde 3-phosphate + H2O | cytosol | 4.1.2.22 | ERR2230068.contigs.RAST.CDS.630 | -
D-Ribulokinase | ATP + D-ribulose → ADP + H+ + D-ribulose 5-phosphate(2-) | cytosol | 2.7.1.47 | ERR2230068.contigs.RAST.CDS.2945 | -
L-ribulokinase (L-ribulose) | ATP + L-Ribulose → ADP + H+ + L-Ribulose 5-phosphate | cytosol | 2.7.1.16 | ERR2230068.contigs.RAST.CDS.2945 | -
Xylulokinase | ATP + D-xylulose → ADP + H+ + D-xylulose 5-phosphate(2-) | cytosol | 2.7.1.17 | ERR2230068.contigs.RAST.CDS.2955 | -